One subsystem of all_models_refined (auz107/DS_Lab), a genome-scale metabolic model of Plasmodium falciparum: 9 reactions and 4 genes.

1. aminodeoxychorismate_lyase, EC 4.1.3.38
   4 amino 4 deoxychorismate → 4_Aminobenzoate + H + Pyruvate  (cytosol)
   Genes: PFI1100w

2. 3-deoxy-7-phosphoheptulonate_synthase, EC 2.5.1.54
   D Erythrose 4 phosphate + H2O + Phosphoenolpyruvate → 2 Dehydro 3 deoxy D arabino heptonate 7 phosphate + Phosphate  (cytosol)

3. 3-dehydroquinate_synthase, EC 4.2.3.4
   2 Dehydro 3 deoxy D arabino heptonate 7 phosphate → 3_Dehydroquinate + Phosphate  (cytosol)

4. 3-dehydroquinate_dehydratase, EC 4.2.1.10
   3_Dehydroquinate → 3_Dehydroshikimate + H2O  (cytosol)

5. shikimate_dehydrogenase, EC 1.1.1.25, 1.1.1.282
   3_Dehydroshikimate + H + Nicotinamide adenine dinucleotide phosphate reduced ⇌ NADP+ + Shikimate  (cytosol)

6. shikimate_kinase, EC 2.7.1.71
   ATP + Shikimate → ADP + H + Shikimate 5 phosphate  (cytosol)
   Genes: PFB0280w

7. 3-phosphoshikimate_1-carboxyvinyltransferase, EC 2.5.1.19
   Phosphoenolpyruvate + Shikimate 5 phosphate ⇌ 5 O 1 Carboxyvinyl 3 phosphoshikimate + Phosphate  (cytosol)
   Genes: PFB0280w

8. chorismate_synthase, EC 4.2.3.5
   5 O 1 Carboxyvinyl 3 phosphoshikimate → chorismate + Phosphate  (cytosol)
   Genes: PFF1105c

9. anthranilate_synthase, EC 4.1.3.27
   chorismate + L_Glutamine → Anthranilate + L_Glutamate + H + Pyruvate  (cytosol)
   Genes: MAL13P1_319

Subsystem: Cofactors ShikimateBiosynthesis